Thiamine metabolism in Lentilactobacillus parabuchneri
Subsystem of Lactobacillus parabuchneri strain IPLA 11117 (Tjmoutinho/Lactobacillus), a genome-scale metabolic model of Lentilactobacillus parabuchneri. It holds 6 reactions and 7 genes.
The model file names no subsystems; reactions are grouped by the subsystem or pathway that their identifiers have in BiGG, VMH, KEGG or MetaCyc, so a group may be only a fragment of its pathway.

reaction | equation | compartment | EC | gene rule | PMID
rxn02484_c: ATP:4-amino-5-hydroxymethyl-2-methylpyrimidine 5-phosphotransferase | ATP + Toxopyrimidine <=> ADP + H+ + 4-Amino-5-phosphomethyl-2-methylpyrimidine | cytosol | 2.7.1.49 | 152331_._15_._peg_._2090 or 152331_._15_._peg_._941 | -
rxn03108_c: ATP:4-amino-2-methyl-5-phosphomethylpyrimidine phosphotransferase | ATP + H+ + 4-Amino-5-phosphomethyl-2-methylpyrimidine <=> ADP + 4-Amino-2-methyl-5-diphosphomethylpyrimidine | cytosol | 2.7.4.7 | 152331_._15_._peg_._2090 or 152331_._15_._peg_._941 | -
rxn02305_c: 2-methyl-4-amino-5-hydroxymethylpyrimidine-diphosphate:4-methyl-5-(2-phosphoethyl)-thiazole 2-methyl-4-aminopyridine-5-methenyltransferase | 4-Methyl-5--2-phosphoethyl-thiazole + 4-Amino-2-methyl-5-diphosphomethylpyrimidine <=> PPi + Thiamine phosphate | cytosol | 2.5.1.3 | 152331_._15_._peg_._783 or 152331_._15_._peg_._940 | -
rxn00438_c: ATP:thiamin-phosphate phosphotransferase | ATP + H+ + Thiamine phosphate <=> ADP + TPP | cytosol | 2.7.4.16 | 152331_._15_._peg_._392 | -
rxn00440_c: ATP:thiamine diphosphotransferase | ATP + Thiamin <=> AMP + TPP + H+ | cytosol | 2.7.6.2 | 152331_._15_._peg_._329 | -
rxn03075_c: ATP:4-methyl-5-(2-hydroxyethyl)-thiazole 2-phosphotransferase | ATP + 4-Methyl-5--2-hydroxyethyl-thiazole <=> ADP + H+ + 4-Methyl-5--2-phosphoethyl-thiazole | cytosol | 2.7.1.50 | 152331_._15_._peg_._942 | -